One subsystem of B_producta (DriesClose/Validation-PaRMMoSaHN), a genome-scale metabolic model of an organism or community that the file does not name: 21 reactions and 19 genes.

- (3S)-Citryl-CoA <=> H+ + Acetyl-CoA + Oxaloacetate in the cytosol. (3S)-citryl-CoA oxaloacetate-lyase (acetyl-CoA-forming) (EC 4.1.3.34), encoded by OCPOBL_11345 and OCPOBL_11350.
- H+ + CO2 + Acetyl-CoA + 2 Reducedferredoxin <=> Pyruvate + CoA + 2 Oxidizedferredoxin in the cytosol. pyruvate ferredoxin oxidoreductase (EC 1.2.7.1, 1.2.7.2), encoded by OCPOBL_25175.
- 2 H+ + Pyruvate + FMN + CoA => CO2 + Acetyl-CoA + FMNH2 in the cytosol. PDH2 (EC 1.2.7.1, 1.2.7.2), encoded by OCPOBL_25175.
- CoA + 2-Oxobutyrate + 2 Oxidizedferredoxin => H+ + CO2 + Propionyl-CoA + 2 Reducedferredoxin in the cytosol. 2-oxobutanoate:ferredoxin 2-oxidoreductase (CoA-propionylating) (EC 1.2.7.1, 1.2.7.2), encoded by (OCPOBL_00450 or OCPOBL_19105 or OCPOBL_25175 or OCPOBL_28265) and (OCPOBL_00455 or OCPOBL_19100) and (OCPOBL_03960 or OCPOBL_11025 or OCPOBL_18810 or OCPOBL_26950) and OCPOBL_28275.
- L-Malate <=> H2O + Fumarate in the cytosol. (S)-malate hydro-lyase (fumarate-forming) (EC 4.2.1.2), encoded by OCPOBL_10285.
- Fumarate + Menaquinol 8 => Succinate + Menaquinone 8 in the cytosol. fumarate reductase (EC 1.3.5.1), encoded by OCPOBL_18900.
- ATP + CoA + Succinate <=> Phosphate + ADP + Succinyl-CoA in the cytosol. Succinate:CoA ligase (ADP-forming) (EC 6.2.1.5), no gene assigned.
- Succinate + Ubiquinone-8 => Fumarate + Ubiquinol-8 in the cytosol. fumarate reductase complex (i.e. FRD, involved in anaerobic respiration, repressed in aerobic respiration) (EC 1.3.5.1), encoded by OCPOBL_14035.
- Fumarate + 2-Demethylmenaquinol 8 => Succinate + 2-Demethylmenaquinone 8 in the cytosol. fumarate reductase (EC 1.3.5.1), encoded by OCPOBL_18900.
- Succinate + Ubiquinone-6 => Fumarate + Ubiquinol-6 in the cytosol. Succinic dehydrogenase (EC 1.3.5.1), encoded by OCPOBL_14035.
- Fumarate [cytosol] + mql7 [extracellular space] <=> Succinate [cytosol] + Menaquinone 7 [extracellular space]. succinate dehydrogenase (menaquinol 7:0 proton) (EC 1.3.5.1), encoded by OCPOBL_18900.
- Fumarate [cytosol] + methymenaquinol 7 [extracellular space] => Succinate [cytosol] + methylmenaquinone 7 [extracellular space]. succinate dehydrogenase (methylmenaquinol 7: 0proton) (EC 1.3.5.1), encoded by OCPOBL_18900.
- Citrate <=> Isocitrate in the cytosol. citrate hydroxymutase (EC 4.2.1.3, 4.2.1.4), encoded by OCPOBL_16570.
- Isocitrate <=> H2O + cis-Aconitate in the cytosol. isocitrate hydro-lyase (cis-aconitate-forming) (EC 4.2.1.3, 4.2.1.4), encoded by OCPOBL_16570.
- Citrate <=> H2O + cis-Aconitate in the cytosol. citrate hydro-lyase (cis-aconitate-forming) (EC 4.2.1.3, 4.2.1.4), encoded by OCPOBL_16570.
- D-threo-Isocitric acid <=> H2O + cis-Aconitate in the cytosol. isocitrate hydro-lyase (cis-aconitate-forming) (EC 4.2.1.3, 4.2.1.4), encoded by OCPOBL_16570.
- D-erythro-Isocitric acid <=> H2O + cis-Aconitate in the cytosol. isocitrate hydro-lyase (cis-aconitate-forming) (EC 4.2.1.3, 4.2.1.4), encoded by OCPOBL_16570.
- H+ + ATP + CoA + Itaconate <=> Phosphate + ADP + Itaconyl-CoA in the cytosol. Itaconate:CoA ligase (ADP-forming) (EC 6.2.1.5), no gene assigned.
- ATP + 2-Oxoglutarate + H2CO3 => Phosphate + H+ + ADP + Oxalosuccinate in the cytosol. rxn11735 (EC 6.4.1.7), encoded by OCPOBL_02505 or OCPOBL_03345.
- Citrate <=> D-threo-Isocitric acid in the cytosol. citrate hydroxymutase (EC 4.2.1.3, 4.2.1.4), encoded by OCPOBL_16570.
- Citrate <=> D-erythro-Isocitric acid in the cytosol. citrate hydroxymutase (EC 4.2.1.3, 4.2.1.4), encoded by OCPOBL_16570.

Genes: OCPOBL_11345, OCPOBL_11350, OCPOBL_10285, OCPOBL_16570, OCPOBL_25175, OCPOBL_00450, OCPOBL_19105, OCPOBL_28265, OCPOBL_00455, OCPOBL_19100, OCPOBL_03960, OCPOBL_11025, OCPOBL_18810, OCPOBL_26950, OCPOBL_28275, OCPOBL_18900, OCPOBL_14035, OCPOBL_02505, OCPOBL_03345

Subsystem: reductive TCA cycle II